Phenylalanine metabolism in Rothia dentocariosa ATCC 17931
Subsystem of 762948.4 (emmamglass/PATHGENN), a genome-scale metabolic model of Rothia dentocariosa ATCC 17931. It holds 10 reactions and 16 genes.
The model file names no subsystems; reactions are grouped by the subsystem or pathway that their identifiers have in BiGG, VMH, KEGG or MetaCyc, so a group may be only a fragment of its pathway.
Gene identifiers with a prefix, such as rdn:HMPREF0733_10350, appear to be sequence matches in KEGG and can belong to other species.

reaction | equation | compartment | EC | gene rule | PMID
rxn38254_c: Phenylalanine Transaminase | Phenylpyruvate + L-Glutamate ⇌ L-Phenylalanine + 2-Oxoglutarate | cytosol | 2.6.1.1, 2.6.1.5, 2.6.1.57 | rdn:HMPREF0733_10350 or rdn:HMPREF0733_10626 | -
rxn33688_c: Caffeoyl-CoA O-methyltransferase | Caffeoyl-CoA + S-Adenosyl-L-methionine ⇌ Feruloyl-CoA + S-Adenosyl-homocysteine + H+ | cytosol | 2.1.1.104 | nin:NADRNF5_1326 or kit:CFP65_2063 or afw:Anae109_0058 | -
rxn37816_c: 2,3-Dehydroadipyl-Coa Hydratase | (3S)-3-Hydroxyadipyl-CoA ⇌ 5-Carboxy-2-pentenoyl-CoA + H2O | cytosol | 4.2.1.17 | dex:HWD60_13890 | -
rxn38535_c: 3-oxo-5,6-dehydrosuberyl-CoA thiolase | (5Z)-7-carboxy-3-oxohept-5-enoyl-CoA + CoA ⇌ Acetyl-CoA + 5-Carboxy-2-pentenoyl-CoA | cytosol | 2.3.1.16 | rdn:HMPREF0733_10601 or aalg:AREALGSMS7_02917 | -
rxn32389_c: 2-phenylacetamide amidohydrolase | 2-Phenylacetamide + H2O + H+ ⇌ PACT + NH3 | cytosol | 3.5.1.4 | lagg:B0E33_10030 or fbt:D770_25305 | -
rxn30045_c: Phenylacetate-Coa Ligase | ATP + CoA + PACT → PPi + AMP + 2 H+ + Phenylacetyl-CoA | cytosol | 6.2.1.30 | dalk:DSCA_28400 or dba:Dbac_1405 or dwd:DSCW_47150 | -
rxn16679_c: Phenylacetyl-Coa:Oxygen Oxidoreductase (1,2-Epoxidizing) | Phenylacetyl-CoA + NADPH + O2 + H+ → 2-(1,2-Epoxy-1,2-dihydrophenyl)acetyl-CoA + H2O + NADP | cytosol | 1.14.13.149 | mara:D0851_06895 or ppan:ESD82_09785 | -
rxn16678_c: 2-(1,2-Epoxy-1,2-Dihydrophenyl)Acetyl-Coa Isomerase | 2-Oxepin-2(3H)-ylideneacetyl-CoA → 2-(1,2-Epoxy-1,2-dihydrophenyl)acetyl-CoA | cytosol | 5.3.3.18 | rdn:HMPREF0733_10601 or aalg:AREALGSMS7_02917 | -
rxn04604_c: 2-hydroxy-6-ketononotrienedioate hydrolase | 2-Hydroxy-6-ketononatrienedioate + H2O → H+ + Fumarate + Oxopent-4-enoate | cytosol | 3.7.1.-, 3.7.1.14 | sino:SS05631_a43890 | -
rxn01895_c: 2-Hydroxy-6-Oxonona-2,4-Diene-1,9-Dioate Succinylhydrolase | 2-Hydroxy-6-oxonona-2,4-diene-1,9-dioate + H2O → Succinate + H+ + Oxopent-4-enoate | cytosol | 3.7.1.-, 3.7.1.14 | sino:SS05631_a43890 | -